bin_38 (hariszaf/microbetag): Alanine and Aspartate Metabolism
Organism: an organism or community that the file does not name
8 reactions and 12 genes.
The model file names no subsystems; reactions are grouped by the subsystem or pathway that their identifiers have in BiGG, VMH, KEGG or MetaCyc, so a group may be only a fragment of its pathway.

1. Alanine racemase (ALAR), EC 5.1.1.1
   L-Alanine <-> D-Alanine  (cytosol)
   Genes: bin_38_peg_1747 or bin_38_peg_3216

2. D-Amino acid dehydrogenase (DAAD), EC 1.4.99.1
   D-Alanine + FAD + H2O -> FADH2 + Ammonium + Pyruvate  (cytosol)
   Genes: bin_38_peg_1748 or bin_38_peg_3218

3. L-alanine transaminase (ALATA_L), EC 2.6.1.2
   2-Oxoglutarate + L-Alanine <-> L-Glutamate + Pyruvate  (cytosol)
   Genes: bin_38_peg_2401 or bin_38_peg_3209

4. Aspartate transaminase (ASPTA), EC 2.6.1.1
   2-Oxoglutarate + L-Aspartate <-> L-Glutamate + Oxaloacetate  (cytosol)
   Genes: bin_38_peg_1493 or bin_38_peg_3209 or bin_38_peg_48

5. L-asparaginase (ASNN), EC 3.5.1.1, 3.5.1.38, 3.5.5.4
   L-Asparagine + H2O -> L-Aspartate + Ammonium  (cytosol)
   Genes: bin_38_peg_3068

6. Asparagine synthase (glutamine-hydrolysing) (ASNS1), EC 6.3.5.4
   L-Aspartate + ATP + L-Glutamine + H2O -> AMP + L-Asparagine + L-Glutamate + H+ + Diphosphate  (cytosol)
   Genes: bin_38_peg_2295 or bin_38_peg_2579

7. Asparagine synthetase (ASNS2), EC 6.3.1.1, 6.3.5.4
   L-Aspartate + ATP + Ammonium -> AMP + L-Asparagine + H+ + Diphosphate  (cytosol)
   Genes: bin_38_peg_2579

8. L-aspartate oxidase (ASPO1), EC 1.4.3.16, 1.4.3.2
   L-Aspartate + H2O + O2 -> Hydrogen peroxide + Ammonium + Oxaloacetate  (cytosol)
   Genes: bin_38_peg_2394

Genes: bin_38_peg_1747, bin_38_peg_3216, bin_38_peg_2401, bin_38_peg_3209, bin_38_peg_3068, bin_38_peg_2295, bin_38_peg_2579, bin_38_peg_2394, bin_38_peg_1493, bin_38_peg_48, bin_38_peg_1748, bin_38_peg_3218